6-hydroxymethyl-dihydropterin diphosphate biosynthesis I in an organism or community that the file does not name
Subsystem of DL (cumbof/muODE), a genome-scale metabolic model of an organism or community that the file does not name. It holds 10 reactions and 2 genes.

- H2O + GTP → 2 H+ + Formate + 7,8-Dihydroneopterin 3'-triphosphate in the cytosol. GTP 7,8-8,9-dihydrolase (EC 3.5.4.16), encoded by CP102280_1_2438.
- H2O + Formamidopyrimidine nucleoside triphosphate ⇌ H+ + Formate + 2,5-Diaminopyrimidine nucleoside triphosphate in the cytosol. formamidopyrimidine nucleoside triphosphate amidohydrolase (EC 3.5.4.16), encoded by CP102280_1_2438.
- 2,5-Diaminopyrimidine nucleoside triphosphate ⇌ 2,5-Diamino-6-(5'-triphosphoryl-3',4'-trihydroxy-2'-oxopentyl)- amino-4-oxopyrimidine in the cytosol. 2,5-Diaminopyrimidine nucleoside triphosphate mutase (EC 3.5.4.16), encoded by CP102280_1_2438.
- 2,5-Diamino-6-(5'-triphosphoryl-3',4'-trihydroxy-2'-oxopentyl)- amino-4-oxopyrimidine → H2O + 7,8-Dihydroneopterin 3'-triphosphate in the cytosol. 2-Amino-4-hydroxy-6-(erythro-1,2,3-trihydroxypropyl) dihydropteridine triphosphate hydrolase (EC 3.5.4.16), encoded by CP102280_1_2438.
- H2O + 7,8-Dihydroneopterin 3'-triphosphate → PPi + H+ + Dihydroneopterin phosphate in the cytosol. Dihydroneopterin triphosphate pyrophosphatase (EC 3.6.1.67), no gene assigned.
- Phosphate + Dihydroneopterin ⇌ H2O + Dihydroneopterin phosphate in the cytosol. Dihydroneopterin monophosphate dephosphorylase (EC 3.6.1.-), no gene assigned.
- H2O + GTP → H+ + Formamidopyrimidine nucleoside triphosphate in the cytosol. GTP 8,9-hydrolase (EC 3.5.4.16), encoded by CP102280_1_2438.
- Dihydroneopterin → Glycolaldehyde + 6-hydroxymethyl dihydropterin in the cytosol. 2-amino-4-hydroxy-6-(D-erythro-1,2,3-trihydroxypropyl)-7,8-dihydropteridine glycolaldehyde-lyase (EC 4.1.2.25), encoded by CP102280_1_2435.
- ATP + 6-hydroxymethyl dihydropterin → H+ + AMP + 2-Amino-4-hydroxy-6-hydroxymethyl-7-8-dihydropteridinediphosphate in the cytosol. ATP:2-amino-4-hydroxy-6-hydroxymethyl-7,8-dihydropteridine 6'-pyrophosphotransferase (EC 2.7.6.3), encoded by CP102280_1_2435.
- ATP + 2-amino-6-[1-hydroxyethyl]-7-methyl-7,8-dihydropterin → 2 H+ + AMP + [1-(2-amino-7-methyl-4-oxo-7,8-dihydro-3H-pteridin-6-yl)]ethyl diphosphate in the cytosol. 2-amino-4-hydroxy-6-hydroxymethyldihydropteridine diphosphokinase (EC 2.7.6.3), encoded by CP102280_1_2435.